EMBL GEMs Geodermatophilus obscurus DSM 43161: Cysteine Metabolism
Organism: Geodermatophilus obscurus DSM 43161
10 reactions and 21 genes.
The model file names no subsystems; reactions are grouped by the subsystem or pathway that their identifiers have in BiGG, VMH, KEGG or MetaCyc, so a group may be only a fragment of its pathway.

1. Alanyl aminopeptidase (cys-gly) (AMPTASECG), EC 3.4.13.18
   Cys-Gly + H2O => L-Cysteine + Glycine  (cytosol)
   Genes: WP_075012400.1 or WP_075014350.1 or WP_075015223.1

2. Cysteine Desulfhydrase (CYSDS), EC 4.4.1.8
   L-Cysteine + H2O => Hydrogen sulfide + Ammonium + Pyruvate  (cytosol)
   Genes: WP_075015610.1

3. Cysteine synthase (CYSS), EC 2.5.1.65
   O-Acetyl-L-serine + Hydrogen sulfide => Acetate + L-Cysteine + H+  (cytosol)
   Genes: WP_075012546.1 or WP_075014354.1 or WP_083426945.1 or WP_083427078.1

4. Cysteine desulfurase (CYSDSF)
   L-Cysteine => L-Alanine + Sulfur  (cytosol)
   Genes: WP_075014350.1

5. Sulfate adenyltransferase (SADT2), EC 2.7.7.4
   ATP + GTP + H2O + Sulfate => Adenosine 5'-phosphosulfate + GDP + Phosphate + Diphosphate  (cytosol)
   Genes: WP_075013305.1 or (WP_075013187.1 and WP_075013189.1)

6. Adenylyl-sulfate kinase (ADSK), EC 2.7.1.25
   Adenosine 5'-phosphosulfate + ATP => ADP + H+ + 3'-Phosphoadenylyl sulfate  (cytosol)
   Genes: WP_083427033.1 or WP_083427063.1 or (WP_075013187.1 and WP_075013189.1)

7. Phosphoadenylyl-sulfate reductase (thioredoxin) (PAPSR), EC 1.8.4.8
   3'-Phosphoadenylyl sulfate + Reduced thioredoxin => 2 H+ + Adenosine 3',5'-bisphosphate + Sulfite + Oxidized thioredoxin  (cytosol)
   Genes: WP_075012639.1 or WP_075013859.1 or WP_083427381.1

8. 3',5'-bisphosphate nucleotidase (BPNT), EC 3.1.3.7
   H2O + Adenosine 3',5'-bisphosphate => AMP + Phosphate  (cytosol)
   Genes: WP_075013190.1 or WP_075014454.1

9. Serine O-acetyltransferase (SERAT), EC 2.3.1.30
   Acetyl-CoA + L-Serine <=> O-Acetyl-L-serine + CoA  (cytosol)
   Genes: WP_075012225.1 or WP_075012494.1

10. O-acetyl-L-serine sulfhydrylase (SLCYSS), EC 2.5.1.47
   O-Acetyl-L-serine + Thiosulfate => Acetate + S-Sulfo-L-cysteine  (cytosol)
   Genes: WP_075012282.1 or WP_083426945.1

Genes: WP_083427033.1, WP_083427063.1, WP_075013187.1, WP_075013189.1, WP_075012400.1, WP_075014350.1, WP_075015223.1, WP_075013190.1, WP_075014454.1, WP_075015610.1, WP_075012546.1, WP_075014354.1, WP_083426945.1, WP_083427078.1, WP_075012639.1, WP_075013859.1, WP_083427381.1, WP_075013305.1, WP_075012225.1, WP_075012494.1, WP_075012282.1